One subsystem of NT5022 (franciscozorrilla/melanie_screen_GEMs), a genome-scale metabolic model of an organism or community that the file does not name: 4 reactions and 2 genes.
The model file names no subsystems; reactions are grouped by the subsystem or pathway that their identifiers have in BiGG, VMH, KEGG or MetaCyc, so a group may be only a fragment of its pathway.

- H2O + Xylan (4 backbone units, 1 glcur side chain) <-> D-Glucuronate + Xylotetraose in the cytosol. Alpha-glucuronidase, de-branching xylan, no gene assigned.
- 3 H2O + Xylotetraose <-> 4 D-Xylose in the cytosol. Exo-xylosidase, encoded by NZ_CP028341_1_1416 or NZ_CP028341_1_1420.
- 2 H2O + Xylotriose <-> 3 D-Xylose in the cytosol. Exo-xylosidase, encoded by NZ_CP028341_1_1416 or NZ_CP028341_1_1420.
- H2O + Xylobiose <-> 2 D-Xylose in the cytosol. Exo-xylosidase, encoded by NZ_CP028341_1_1416 or NZ_CP028341_1_1420.

Genes: NZ_CP028341_1_1416, NZ_CP028341_1_1420

Subsystem: Xylan Metabolism